A KEGG organism pathway
Organism: Candidatus Liberibacter asiaticus gxpsy (Prokaryotes > Bacteria > Alphaproteobacteria > Liberibacter)
Derived from the reference map by orthology, which does not show that the pathway is active here.

Reaction sequence 1
(1) Oxaloacetate + Acetyl-CoA => Citrate. Citrate + CoA <=> Acetyl-CoA + H2O + Oxaloacetate (R00351, EC 2.3.3.1). Catalysed by citrate synthase: WSI_01110.
(2) Citrate => Isocitrate. Citrate <=> cis-Aconitate + H2O (R01325, EC 4.2.1.3). Catalysed by aconitate hydratase A / 2-methylisocitrate dehydratase: WSI_01590. Then: Isocitrate <=> cis-Aconitate + H2O (R01900, EC 4.2.1.3). Catalysed by aconitate hydratase A / 2-methylisocitrate dehydratase: WSI_01590. Alternatively: Citrate <=> Isocitrate (R01324, EC 4.2.1.3). Catalysed by aconitate hydratase A / 2-methylisocitrate dehydratase: WSI_01590.
(3) Isocitrate => 2-Oxoglutarate. Isocitrate + NADP+ <=> Oxalosuccinate + NADPH + H+ (R01899, EC 1.1.1.42). Catalysed by isocitrate dehydrogenase: WSI_03840. Then: Oxalosuccinate <=> 2-Oxoglutarate + CO2 (R00268, EC 1.1.1.42). Catalysed by isocitrate dehydrogenase: WSI_03840. Alternatively: Isocitrate + NADP+ <=> 2-Oxoglutarate + CO2 + NADPH + H+ (R00267, EC 1.1.1.42). Catalysed by isocitrate dehydrogenase: WSI_03840.

Reaction sequence 2
(1) L-Glutamate => N-Acetyl-L-glutamate. Acetyl-CoA + L-Glutamate <=> CoA + N-Acetyl-L-glutamate (R00259, EC 2.3.1.1). Catalysed by glutamate N-acetyltransferase / amino-acid N-acetyltransferase: WSI_00970.
(2) N-Acetyl-L-glutamate => N-Acetyl-L-glutamate 5-phosphate. ATP + N-Acetyl-L-glutamate <=> ADP + N-Acetyl-L-glutamate 5-phosphate (R02649, EC 2.7.2.8). Catalysed by acetylglutamate kinase: WSI_01760.
(3) N-Acetyl-L-glutamate 5-phosphate => N-Acetyl-L-glutamate 5-semialdehyde. N-Acetyl-L-glutamate 5-semialdehyde + Orthophosphate + NADP+ <=> N-Acetyl-L-glutamate 5-phosphate + NADPH + H+ (R03443, EC 1.2.1.38). Catalysed by N-acetyl-gamma-glutamyl-phosphate reductase: WSI_00810.
(4) N-Acetyl-L-glutamate 5-semialdehyde => N-Acetylornithine. N-Acetylornithine + 2-Oxoglutarate <=> N-Acetyl-L-glutamate 5-semialdehyde + L-Glutamate (R02283, EC 2.6.1.11). Catalysed by acetylornithine/N-succinyldiaminopimelate aminotransferase: WSI_01495.
(5) N-Acetylornithine => L-Ornithine. N-Acetylornithine + L-Glutamate <=> L-Ornithine + N-Acetyl-L-glutamate (R02282, EC 2.3.1.35). Catalysed by glutamate N-acetyltransferase / amino-acid N-acetyltransferase: WSI_00970.

Further reactions
* L-Aspartate => 4-Phospho-L-aspartate. ATP + L-Aspartate <=> ADP + 4-Phospho-L-aspartate (R00480, EC 2.7.2.4). Catalysed by aspartate kinase: WSI_03700.
* 4-Phospho-L-aspartate => L-Aspartate 4-semialdehyde. L-Aspartate 4-semialdehyde + Orthophosphate + NADP+ <=> 4-Phospho-L-aspartate + NADPH + H+ (R02291, EC 1.2.1.11). Catalysed by aspartate-semialdehyde dehydrogenase: WSI_00875.
* Links 2-Oxoglutarate + L-Phenylalanine and L-Glutamate + Phenylpyruvate. L-Phenylalanine + 2-Oxoglutarate <=> Phenylpyruvate + L-Glutamate (R00694, EC 2.6.1.1). Catalysed by aspartate aminotransferase: WSI_02950.
* Links 2-Oxoglutarate + L-Tyrosine and L-Glutamate + 3-(4-Hydroxyphenyl)pyruvate. L-Tyrosine + 2-Oxoglutarate <=> 3-(4-Hydroxyphenyl)pyruvate + L-Glutamate (R00734, EC 2.6.1.1). Catalysed by aspartate aminotransferase: WSI_02950.
* 2-Oxoglutarate => Succinyl-CoA. 2-Oxoglutarate + CoA + NAD+ <=> Succinyl-CoA + CO2 + NADH + H+ (R08549, EC 1.2.1.105). Catalysed by 2-oxoglutarate dehydrogenase E1 component: WSI_04595; dihydrolipoyl dehydrogenase: WSI_02590, WSI_04605; 2-oxoglutarate dehydrogenase E2 component (dihydrolipoamide succinyltransferase): WSI_04600.
* 2-Oxoadipate => Glutaryl-CoA. 2-Oxoadipate + CoA + NAD+ <=> Glutaryl-CoA + CO2 + NADH + H+ (R01933, EC 1.2.1.-). Catalysed by dihydrolipoyl dehydrogenase: WSI_02590, WSI_04605; 2-oxoglutarate dehydrogenase E2 component (dihydrolipoamide succinyltransferase): WSI_04600.
* Pyruvate => Acetyl-CoA. Pyruvate + CoA + NAD+ <=> Acetyl-CoA + CO2 + NADH + H+ (R00209, EC 1.2.1.104). Catalysed by pyruvate dehydrogenase E1 component subunit alpha: WSI_02605; pyruvate dehydrogenase E1 component subunit beta: WSI_02600; dihydrolipoyl dehydrogenase: WSI_02590, WSI_04605; pyruvate dehydrogenase E2 component (dihydrolipoyllysine-residue acetyltransferase): WSI_02595.
* 3-Methyl-2-oxobutanoic acid => 2-Methylpropanoyl-CoA. 3-Methyl-2-oxobutanoic acid + CoA + NAD+ <=> 2-Methylpropanoyl-CoA + CO2 + NADH + H+ (R01210, EC 1.2.1.25). Catalysed by dihydrolipoyl dehydrogenase: WSI_02590, WSI_04605.
* (S)-3-Methyl-2-oxopentanoic acid => (S)-2-Methylbutanoyl-CoA. (S)-3-Methyl-2-oxopentanoic acid + CoA + NAD+ <=> (S)-2-Methylbutanoyl-CoA + CO2 + NADH + H+ (R03171, EC 1.2.1.25). Catalysed by dihydrolipoyl dehydrogenase: WSI_02590, WSI_04605.
* Oxaloacetate <=> L-Aspartate. L-Aspartate + 2-Oxoglutarate <=> Oxaloacetate + L-Glutamate (R00355, EC 2.6.1.1). Catalysed by aspartate aminotransferase: WSI_02950.
* 4-Methyl-2-oxopentanoate => 3-Methylbutanoyl-CoA. 4-Methyl-2-oxopentanoate + CoA + NAD+ <=> 3-Methylbutanoyl-CoA + CO2 + NADH + H+ (R01651, EC 1.2.1.25). Catalysed by dihydrolipoyl dehydrogenase: WSI_02590, WSI_04605.

The pathway described above: 2-Oxocarboxylic acid metabolism - Candidatus Liberibacter asiaticus gxpsy
KEGG pathway laa01210
Class: Pathway map

Modules complete in this genome
* Ornithine biosynthesis, glutamate => ornithine (M00028)
* Citrate cycle, first carbon oxidation, oxaloacetate => 2-oxoglutarate (M00010)
* Citrate cycle, second carbon oxidation, 2-oxoglutarate => oxaloacetate (M00011)
* Pyruvate oxidation, pyruvate => acetyl-CoA (M00307)
